FNED7-bin-1 (celawson87/reverseEcology): Lysine biosynthesis
Organism: an organism or community that the file does not name
4 reactions and 4 genes.
The model file names no subsystems; reactions are grouped by the subsystem or pathway that their identifiers have in BiGG, VMH, KEGG or MetaCyc, so a group may be only a fragment of its pathway.

- LL-2,6-Diaminopimelate <=> meso-2,6-Diaminopimelate in the cytosol. LL-2,6-Diaminoheptanedioate 2-epimerase (EC 5.1.1.7), encoded by FNED7-bin-1_CDS_2067.
- ATP + meso-2,6-Diaminopimelate + UDP-N-acetylmuramoyl-L-alanyl-D-glutamate => ADP + Phosphate + H+ + UDP-N-acetylmuramoyl-L-alanyl-D-gamma-glutamyl-meso-2-6-diaminopimelate in the cytosol. UDP N acetylmuramoyl L alanyl D glutamate L meso 2 6 diaminoheptanedioate gamma ligase ADP forming (EC 6.3.2.13), encoded by FNED7-bin-1_CDS_2666.
- H+ + meso-2,6-Diaminopimelate => CO2 + L-Lysine in the cytosol. meso 2 6 diaminoheptanedioate carboxy lyase L lysine forming (EC 4.1.1.20), encoded by FNED7-bin-1_CDS_2289.
- CoA + N-Succinyl-L-2-amino-6-oxopimelate => H2O + Succinyl-CoA + tetrahydrodipicolinate in the cytosol. Succinyl CoA 2 3 4 5 tetrahydropyridine 2 6 dicarboxylate N succinyltransferase (EC 2.3.1.117), encoded by FNED7-bin-1_CDS_2244 or FNED7-bin-1_CDS_2244.

Genes: FNED7-bin-1_CDS_2067, FNED7-bin-1_CDS_2666, FNED7-bin-1_CDS_2289, FNED7-bin-1_CDS_2244